Skeletal Muscle ['T3(81416)'] (ACabbia/tissueModels-distance): Tyrosine, Tryptophan, and Phenylalanine Metabolism
Organism: an organism or community that the file does not name
3 reactions and 3 genes.
The model file names no subsystems; reactions are grouped by the subsystem or pathway that their identifiers have in BiGG, VMH, KEGG or MetaCyc, so a group may be only a fragment of its pathway.

1. catalase A, peroxisomal (CATp), EC 1.11.1.21, 1.11.1.6
   2 hydrogen peroxide -> 2 H2O + dioxygen  (peroxisome)
   Genes: HGNC:1516

2. phenylalanine transaminase (PHETA1), EC 2.6.1.1, 2.6.1.5, 2.6.1.57
   2-oxoglutarate(2-) + L-phenylalanine <-> L-glutamate(1-) + keto-phenylpyruvate  (cytoplasm)
   Genes: HGNC:4432

3. tyrosine transaminase (TYRTA), EC 2.6.1.1, 2.6.1.5, 2.6.1.57
   2-oxoglutarate(2-) + L-tyrosine <-> 3-(4-hydroxyphenyl)pyruvate + L-glutamate(1-)  (cytoplasm)
   Genes: HGNC:11573 or HGNC:4432

Genes: HGNC:1516, HGNC:4432, HGNC:11573